# Oxidative phosphorylation - Ruegeria sp. AD91A
KEGG pathway rua00190
Organism: Ruegeria sp. AD91A (Prokaryotes > Bacteria > Alphaproteobacteria > Ruegeria)
Derived from the reference map by orthology, which does not show that the pathway is active here.
Class: Metabolism > Energy metabolism

[Reactions]
  Succinate + Quinone => Fumarate + Hydroquinone. Quinone + Succinate <=> Hydroquinone + Fumarate (R02164, EC 1.3.5.1). Catalysed by succinate dehydrogenase flavoprotein subunit: D1823_12135; succinate dehydrogenase iron-sulfur subunit: D1823_12120; succinate dehydrogenase cytochrome b subunit: sdhC (D1823_12145); succinate dehydrogenase membrane anchor subunit: sdhD (D1823_12140).
  Ubiquinone + NADH + H+ => Ubiquinol + NAD+. Ubiquinone + NADH + H+ + 4 H+ <=> Ubiquinol + NAD+ + 4 H+ (R11945, EC 7.1.1.2). Catalysed by NADH-quinone oxidoreductase subunit A: D1823_02080; NADH-quinone oxidoreductase subunit B: D1823_02085; NADH-quinone oxidoreductase subunit C: D1823_02090; NADH-quinone oxidoreductase subunit D: D1823_02095; NADH-quinone oxidoreductase subunit E: D1823_02100; NADH-quinone oxidoreductase subunit F: nuoF (D1823_02110); NADH-quinone oxidoreductase subunit G: D1823_02130; NADH-quinone oxidoreductase subunit H: nuoH (D1823_02140); NADH-quinone oxidoreductase subunit I: nuoI (D1823_02145); NADH-quinone oxidoreductase subunit J: D1823_02155; NADH-quinone oxidoreductase subunit K: nuoK (D1823_02160); NADH-quinone oxidoreductase subunit L: D1823_02165; NADH-quinone oxidoreductase subunit M: D1823_02170; NADH-quinone oxidoreductase subunit N: nuoN (D1823_02175).

[Other genes on the map]
  petA (D1823_15320): ubiquinol-cytochrome c reductase iron-sulfur subunit [K00411; EC 7.1.1.8]
  D1823_15325: cytochrome b [K00412]
  D1823_15330: cytochrome c1 [K00413]
  D1823_09605: protoheme IX farnesyltransferase [K02257; EC 2.5.1.141]
  D1823_20995: cytochrome-c oxidase [K02300]
  D1823_09595: cytochrome c oxidase subunit 3 [K02276; EC 7.1.1.9]
  ctaD (D1823_07435): cytochrome c oxidase subunit I [K02274; EC 7.1.1.9]
  coxB (D1823_09610): cytochrome c oxidase subunit II [K02275; EC 7.1.1.9]
  D1823_09600: cytochrome c oxidase assembly protein [K02258]
  D1823_04515: heme A synthase [K02259; EC 1.17.99.9]
  ccoN (D1823_17285): cytochrome-c oxidase, cbb3-type subunit I [K00404; EC 7.1.1.9]
  ccoO (D1823_17290): cytochrome-c oxidase, cbb3-type subunit II [K00405]
  D1823_17295: cbb3-type cytochrome c oxidase subunit 3 [K00407]
  ccoP (D1823_17300): cytochrome-c oxidase, cbb3-type subunit III [K00406]
  D1823_21000: cytochrome o ubiquinol oxidase subunit III [K02299]
  D1823_21005: cytochrome ubiquinol oxidase subunit I [K02298; EC 7.1.1.3]
  D1823_21010: cytochrome ubiquinol oxidase subunit II [K02297; EC 7.1.1.3]
  D1823_15310: cytochrome C [K08738]
  D1823_19990: cytochrome C [K08738]
  D1823_15885: cytochrome C [K08738]
  D1823_09075: cytochrome C [K08738]
  D1823_07135: cytochrome C [K08738]
  D1823_18590: cytochrome c family protein [K08738]
  D1823_17235: cytochrome c family protein [K08738]
  D1823_18300: F0F1 ATP synthase subunit alpha [K02111; EC 7.1.2.2, 7.2.2.1]
  atpD (D1823_18310): F0F1 ATP synthase subunit beta [K02112; EC 7.1.2.2, 7.2.2.1]
  D1823_18305: F0F1 ATP synthase subunit gamma [K02115]
  D1823_18295: F0F1 ATP synthase subunit delta [K02113]
  D1823_18315: F0F1 ATP synthase subunit epsilon [K02114]
  D1823_10740: F0F1 ATP synthase subunit A [K02108]
  D1823_10725: F0F1 ATP synthase subunit B [K02109]
  D1823_10730: F0F1 ATP synthase subunit B' [K02109]
  D1823_10735: ATP synthase subunit C [K02110]
  D1823_08100: V-type ATP synthase subunit A [K02117; EC 7.1.2.2, 7.2.2.1]
  D1823_08105: hypothetical protein [K02120]
  D1823_18385: manganese-dependent inorganic pyrophosphatase [K15986; EC 3.6.1.1]
  ppk2 (D1823_12600): polyphosphate kinase 2 [K22468; EC 2.7.4.34]
  ppk2 (D1823_02760): polyphosphate kinase 2 [K22468; EC 2.7.4.34]
  ppk2 (D1823_06405): polyphosphate kinase 2 [K22468; EC 2.7.4.34]

[Modules complete in this genome]
  Cytochrome c oxidase, cbb3-type (M00156)
  NADH:quinone oxidoreductase, prokaryotes (M00144)
  Succinate dehydrogenase, prokaryotes (M00149)
  Cytochrome bc1 complex respiratory unit (M00151)
  Cytochrome c oxidase, prokaryotes (M00155)
  Cytochrome o ubiquinol oxidase (M00417)
  F-type ATPase, prokaryotes and chloroplasts (M00157)
